TCA cycle in an organism or community that the file does not name
Subsystem of SRR9274674.asm1 (Gibbons-Lab/2021_microbiome_course_data), a genome-scale metabolic model of an organism or community that the file does not name. It holds 5 reactions and 9 genes.
The model file names no subsystems; reactions are grouped by the subsystem or pathway that their identifiers have in BiGG, VMH, KEGG or MetaCyc, so a group may be only a fragment of its pathway.

1. FRD5, EC 1.3.99.1
   Fumarate + Menaquinol 6 -> Menaquinone 6 + Succinate  (cytosol)

2. 2-oxoglutarate synthase (rev) (OOR3r), EC 1.2.7.3
   2-Oxoglutarate + Coenzyme A + Oxidized ferredoxin -> H+ + CO2 + Reduced ferredoxin + Succinyl-CoA  (cytosol)
   Genes: k141_330_136 and k141_330_137

3. Pyruvate carboxylase (PC), EC 6.4.1.1
   ATP + Bicarbonate + Pyruvate -> ADP + H+ + Oxaloacetate + Phosphate  (cytosol)
   Genes: k141_136_18 or k141_149_22 or k141_331_115 or k141_331_116 or (k141_136_18 and k141_331_115)

4. Pyruvate dehydrogenase (dihydrolipoamide dehydrogenase) reversible (PDHcr), EC 1.8.1.4
   Dihydrolipoamide + Nicotinamide adenine dinucleotide -> H+ + Lipoamide + Nicotinamide adenine dinucleotide - reduced  (cytosol)
   Genes: k141_118_2 or k141_397_18 or k141_52_27

5. Oxoglutarate dehydrogenase (lipoamide) (AKGDa), EC 1.2.4.2
   2-Oxoglutarate + H+ + Lipoamide <-> CO2 + S Succinyldihydrolipoamide  (cytosol)

Genes: k141_330_136, k141_330_137, k141_136_18, k141_149_22, k141_331_115, k141_331_116, k141_118_2, k141_397_18, k141_52_27